Glycolysis/gluconeogenesis in Blautia hydrogenotrophica DSM 10507
Subsystem of Blautia hydrogenotrophica DSM 10507 (MGXlab/DNNGIOR), a genome-scale metabolic model of Blautia hydrogenotrophica DSM 10507. It holds 36 reactions and 48 genes.

1. 6-phospho-beta-glucosidase (6PHBG), EC 3.2.1.86
   H2O + Salicin 6-phosphate -> 2-(Hydroxymethyl)phenol + D-Glucose 6-phosphate  (cytoplasm)
   Genes: 476272.5.peg.3294

2. alpha-D-Glucose 6-phosphate ketol-isomerase (G6PI), EC 5.1.3.15, 5.3.1.9
   D-Glucose 6-phosphate <-> beta-D-glucose 6-phosphate  (cytoplasm)
   Genes: 476272.5.peg.1423

3. beta-D-Glucose 6-phosphate ketol-isomerase (G6PI3), EC 5.3.1.9
   beta-D-glucose 6-phosphate <-> D-Fructose 6-phosphate  (cytoplasm)
   Genes: 476272.5.peg.1423

4. Phosphofructokinase (PFK), EC 2.7.1.11
   ATP + D-Fructose 6-phosphate -> ADP + D-Fructose 1,6-bisphosphate + H+  (cytoplasm)
   Genes: 476272.5.peg.2984 or 476272.5.peg.799 or 476272.5.peg.967

5. Fructose-Bisphosphate Aldolase (FBA), EC 4.1.2.13
   D-Fructose 1,6-bisphosphate <-> Dihydroxyacetone phosphate + Glyceraldehyde 3-phosphate  (cytoplasm)
   Genes: 476272.5.peg.1710 or 476272.5.peg.235 or 476272.5.peg.2647 or 476272.5.peg.2649 or 476272.5.peg.2907 or 476272.5.peg.798

6. Triose-Phosphate Isomerase (TPI), EC 5.3.1.1
   Dihydroxyacetone phosphate <-> Glyceraldehyde 3-phosphate  (cytoplasm)
   Genes: 476272.5.peg.1584 or 476272.5.peg.2651

7. Glyceraldehyde-3-Phosphate Dehydrogenase (GAPD), EC 1.2.1.12, 1.2.1.59
   Glyceraldehyde 3-phosphate + NAD+ + phosphate <-> 3-Phospho-D-glyceroyl phosphate + H+ + NADH  (cytoplasm)

8. Acylphosphatase (ACYP), EC 3.6.1.7
   3-Phospho-D-glyceroyl phosphate + H2O -> 3-Phospho-D-glycerate + H+ + phosphate  (cytoplasm)
   Genes: 476272.5.peg.2068

9. Phosphoglycerate Kinase (PGK), EC 2.7.2.3
   3-Phospho-D-glycerate + ATP <-> 3-Phospho-D-glyceroyl phosphate + ADP  (cytoplasm)
   Genes: 476272.5.peg.1583

10. Phosphoglycerate Mutase (PGM), EC 5.4.2.1, 5.4.2.11, 5.4.2.12
   D-Glycerate 2-phosphate <-> 3-Phospho-D-glycerate  (cytoplasm)
   Genes: 476272.5.peg.1590

11. Fructose-Bisphosphatase (FBP), EC 3.1.3.11
   D-Fructose 1,6-bisphosphate + H2O -> D-Fructose 6-phosphate + phosphate  (cytoplasm)
   Genes: 476272.5.peg.669

12. Pyrophosphate--fructose 6-phosphate 1-phosphotransferase, beta subunit (EC 2.7.1.90) (PFK(ppi))
   D-Fructose 6-phosphate + Diphosphate -> D-Fructose 1,6-bisphosphate + H+ + phosphate  (cytoplasm)
   Genes: 476272.5.peg.1973 or 476272.5.peg.2650 or 476272.5.peg.567

13. Glucose-6-Phosphate Isomerase (PGI), EC 5.3.1.9
   D-Glucose 6-phosphate <-> D-Fructose 6-phosphate  (cytoplasm)
   Genes: 476272.5.peg.1423

14. phosphoglucomutase (PGMT2)
   beta D-Glucose 1-phosphate <-> beta-D-glucose 6-phosphate  (cytoplasm)
   Genes: 476272.5.peg.2925

15. Phosphoglucomutase (PGMT), EC 5.4.2.2, 5.4.2.5, 5.4.2.8
   D-Glucose 1-phosphate <-> D-Glucose 6-phosphate  (cytoplasm)

16. Salicin 6 phosphate glucohydrolase (6PHBG2)
   H2O + Salicin 6-phosphate -> 2-(Hydroxymethyl)phenol + beta-D-glucose 6-phosphate  (cytoplasm)
   Genes: 476272.5.peg.3294

17. Arbutin 6-phosphate glucohydrolase (AB6PGH), EC 3.2.1.86
   Arbutin 6-phosphate + H2O -> D-Glucose 6-phosphate + Hydroquinone  (cytoplasm)
   Genes: 476272.5.peg.3294

18. Arbutin 6-phosphate glucohydrolase (AB6PGH2)
   Arbutin 6-phosphate + H2O -> beta-D-glucose 6-phosphate + Hydroquinone  (cytoplasm)
   Genes: 476272.5.peg.3294

19. alcohol dehydrogenase (ethanol) (ALCD2x), EC 1.1.1.1, 1.1.1.71
   ethanol + NAD+ <-> acetaldehyde + H+ + NADH  (cytoplasm)
   Genes: 476272.5.peg.1321 or 476272.5.peg.1447 or 476272.5.peg.17 or 476272.5.peg.1716 or 476272.5.peg.1880 or 476272.5.peg.1952 or 476272.5.peg.2099 or 476272.5.peg.3090

20. Aldehyde Dehydrogenase (Acetaldehyde, NAD) (ALDD2x), EC 1.2.1.3, 1.2.1.5
   acetaldehyde + H2O + NAD+ -> acetate + 2 H+ + NADH  (cytoplasm)
   Genes: 476272.5.peg.2040 or 476272.5.peg.2918

21. Acetate:CoA ligase (ADP-forming) (ACCOAL2)
   acetate + ATP + CoA <-> Acetyl-CoA + ADP + phosphate  (cytoplasm)
   Genes: 476272.5.peg.2078

22. pyruvate dehydrogenase (dihydrolipoamide) reversible (PDHbr), EC 2.3.1.12, 2.3.1.168
   S-Acetyldihydrolipoamide + CoA <-> Acetyl-CoA + dihydrolipoamide  (cytoplasm)

23. pyruvate dehydrogenase (dihydrolipoamide dehydrogenase) (PDHc)
   dihydrolipoamide + NAD+ -> H+ + lipoamide + NADH  (cytoplasm)
   Genes: 476272.5.peg.1965 or 476272.5.peg.406

24. pyruvate dehydrogenase (lipoamide) (PDHa), EC 1.2.4.1
   H+ + lipoamide + pyruvate -> S-Acetyldihydrolipoamide + CO2  (cytoplasm) Closed in the default model.

25. aldehyde dehydrogenase D glyceraldehyde NAD (ALDD8x)
   D-Glyceraldehyde + H2O + NAD+ -> D-glycerate + 2 H+ + NADH  (cytoplasm)
   Genes: 476272.5.peg.2040 or 476272.5.peg.2918

26. 6-phospho-beta-glucosidase (BGLA1)
   6-Phospho-beta-D-glucosyl-(1,4)-D-glucose + H2O -> D-Glucose 6-phosphate + D-glucose  (cytoplasm)
   Genes: 476272.5.peg.3294

27. aldose 1-epimerase (glucose), reversible (GALM1r)
   beta D-glucose <-> D-glucose  (cytoplasm)
   Genes: 476272.5.peg.2869

28. Hexokinase (D-Glucose:ATP) (HEX1), EC 2.7.1.1, 2.7.1.2
   ATP + D-glucose -> ADP + D-Glucose 6-phosphate + H+  (cytoplasm)
   Genes: 476272.5.peg.1243

29. Enolase (ENO), EC 4.2.1.11
   D-Glycerate 2-phosphate <-> H2O + Phosphoenolpyruvate  (cytoplasm)
   Genes: 476272.5.peg.2554 or 476272.5.peg.858

30. Pyruvate Kinase (PYK), EC 2.7.1.40
   ADP + H+ + Phosphoenolpyruvate -> ATP + pyruvate  (cytoplasm)
   Genes: 476272.5.peg.745

31. L-Lactate Dehydrogenase (LDH_L), EC 1.1.1.27
   (S)-lactate + NAD+ <-> H+ + NADH + pyruvate  (cytoplasm)
   Genes: 476272.5.peg.2411

32. Pyruvate,phosphate dikinase. (PPDK), EC 2.7.9.1
   ATP + phosphate + pyruvate -> AMP + H+ + Phosphoenolpyruvate + Diphosphate  (cytoplasm)
   Genes: 476272.5.peg.568

33. fructose-1-phosphate kinase (FRUK), EC 2.7.1.56
   ATP + D-Fructose 1-phosphate -> ADP + D-Fructose 1,6-bisphosphate + H+  (cytoplasm)
   Genes: 476272.5.peg.1033 or 476272.5.peg.793 or 476272.5.peg.937

34. glucose-1-phosphate adenylyltransferase (GLGC), EC 2.7.7.27
   ATP + D-Glucose 1-phosphate + H+ -> ADP alpha-D-glucoside(2-) + Diphosphate  (cytoplasm)
   Genes: 476272.5.peg.282 and 476272.5.peg.283 and 476272.5.peg.3120 and 476272.5.peg.3121

35. ATPD-glucose 6-phosphotransferase (HEXb)
   ATP + beta D-glucose -> ADP + beta-D-glucose 6-phosphate + H+  (cytoplasm)
   Genes: 476272.5.peg.1243

36. Phosphofructokinase (PFK_2), EC 2.7.1.11, 2.7.1.144, 2.7.1.56
   ATP + D-Tagatose 6-phosphate -> ADP + H+ + D-Tagatose 1,6-biphosphate  (cytoplasm)
   Genes: 476272.5.peg.1033 or (476272.5.peg.1033 and 476272.5.peg.793) or (476272.5.peg.1033 and 476272.5.peg.799 and 476272.5.peg.937) or 476272.5.peg.1973 or 476272.5.peg.2650 or 476272.5.peg.2984 or 476272.5.peg.567 or 476272.5.peg.967